Cardiolipin Biosynthesis CL(10:0/i-14:0/i-20:0/a-21:0) (PW183053)

Organism: Homo sapiens
Category: Metabolic

Description:
Cardiolipin (CL) is an important component of the inner mitochondrial membrane where it constitutes about 20% of the total lipid composition. It is essential for the optimal function of numerous enzymes that are involved in mitochondrial energy metabolism (Wikipedia). Cardiolipin biosynthesis occurs mainly in the mitochondria, but there also exists an alternative synthesis route for CDP-diacylglycerol that takes place in the endoplasmic reticulum. This second route may supplement this pathway. All membrane-localized enzymes are coloured dark green in the image. First, dihydroxyacetone phosphate (or glycerone phosphate) from glycolysis is used by the cytosolic enzyme glycerol-3-phosphate dehydrogenase [NAD(+)] to synthesize sn-glycerol 3-phosphate. Second, the mitochondrial outer membrane enzyme glycerol-3-phosphate acyltransferase esterifies an acyl-group to the sn-1 position of sn-glycerol 3-phosphate to form 1-acyl-sn-glycerol 3-phosphate (lysophosphatidic acid or LPA). Third, the enzyme 1-acyl-sn-glycerol-3-phosphate acyltransferase converts LPA into phosphatidic acid (PA or 1,2-diacyl-sn-glycerol 3-phosphate) by esterifying an acyl-group to the sn-2 position of the glycerol backbone. PA is then transferred to the inner mitochondrial membrane to continue cardiolipin synthesis. Fourth, magnesium-dependent phosphatidate cytidylyltransferase catalyzes the conversion of PA into CDP-diacylglycerol. Fifth, CDP-diacylglycerol--glycerol-3-phosphate 3-phosphatidyltransferase synthesizes phosphatidylglycerophosphate (PGP). Sixth, phosphatidylglycerophosphatase and protein-tyrosine phosphatase dephosphorylates PGP to form phosphatidylglycerol (PG). Last, cardiolipin synthase catalyzes the synthesis of cardiolipin by transferring a phosphatidyl group from a second CDP-diacylglycerol to PG. It requires a divalent metal cation cofactor.

Reactions among these elements:
1. Dihydroxyacetone phosphate + NADH => Glycerol 3-phosphate + NAD; catalysed by Glycerol-3-phosphate dehydrogenase [NAD(+)], cytoplasmic (GPD1)
2. Decanoyl-CoA + Glycerol 3-phosphate => Coenzyme A + LysoPA(10:0/0:0); catalysed by Glycerol-3-phosphate acyltransferase (GPAM), glycerol-3-phosphate acyltransferase
3. LysoPA(10:0/0:0) + Isotetradecanoyl-CoA => Coenzyme A + PA(10:0/i-14:0); catalysed by 1-Acyl-sn-glycerol-3-phosphate acyltransferase epsilon

Proteins:
Glycerol-3-phosphate dehydrogenase [NAD(+)], cytoplasmic (GPD1, P21695); 1-Acyl-sn-glycerol-3-phosphate acyltransferase epsilon (AGPAT5, Q9NUQ2); Phosphatidate cytidylyltransferase 2 (CDS2, O95674); CDP-diacylglycerol--glycerol-3-phosphate 3-phosphatidyltransferase, mitochondrial (PGS1, Q32NB8); Phosphatidylglycerophosphatase and protein-tyrosine phosphatase 1 (PTPMT1, Q8WUK0); Cardiolipin synthase (CRLS1, Q9UJA2); Glycerol-3-phosphate acyltransferase

Genes in the diagram:
GPAM

Metabolites:
CDP-DG(i-20:0/a-21:0); Coenzyme A; Cytidine monophosphate; Cytidine triphosphate; Decanoyl-CoA; Dihydroxyacetone phosphate; Glycerol 3-phosphate; Hydrogen Ion; Isotetradecanoyl-CoA; LysoPA(10:0/0:0); NAD; NADH; PA(10:0/i-14:0); PG(16:0/16:0); Phosphate; Pyrophosphate; Water

References:
PMID 16678169, PMID 21173190, PMID 22409430, PMID 18238778, PMID 16460752